SA300_a (abzuniga22/gem3): Cell Wall/Membrane/Envelope Metabolism
Organism: an organism or community that the file does not name
85 reactions and 87 genes.

1. N-acetylmuramoyl-L-alanine amidase, EC 3.5.1.28
   N-Acetyl-D-muramoyl-L-alanine + H2O → N-Acetyl-D-muramoate + L-Alanine  (cytosol)
   Genes: USA300HOU_RS14370 or USA300HOU_RS08685 or USA300HOU_RS12485

2. UDP-N-acetylmuramoyl-L-alanine synthetase, EC 6.3.2.8
   L-Alanine + ATP + UDP-N-acetylmuramate → ADP + H+ + Phosphate + UDP-N-acetylmuramoyl-L-alanine  (cytosol)
   Genes: USA300HOU_RS09245

3. UDP-N-acetylmuramoyl-L-alanyl-D-glutamate synthetase, EC 6.3.2.9
   ATP + D-Glutamate + UDP-N-acetylmuramoyl-L-alanine → ADP + H+ + Phosphate + UDP-N-acetylmuramoyl-L-alanyl-D-glutamate  (cytosol)
   Genes: USA300HOU_RS05945

4. UDP-N-acetylmuramoyl-L-alanyl-D-glutamate--lysine ligase
   ATP + L-Lysine + UDP-N-acetylmuramoyl-L-alanyl-D-glutamate → ADP + H+ + Phosphate + UDP-N-acetyl-alpha-D-muramoyl-L-alanyl-gamma-D-glutamyl-L-lysine  (cytosol)
   Genes: USA300HOU_RS05045

5. UDP-N-acetylmuramoyl-tripeptide--D-alanyl-D-alanine ligase
   D-Alanyl-D-alanine + ATP + UDP-N-acetyl-alpha-D-muramoyl-L-alanyl-gamma-D-glutamyl-L-lysine → ADP + H+ + Phosphate + UDP-N-acetyl-alpha-D-muramoyl-L-alanyl-gamma-D-glutamyl-L-lysyl-D-alanyl-D-alanine  (cytosol)
   Genes: USA300HOU_RS11240 or USA300HOU_RS10270

6. phospho-N-acetylmuramoyl-pentapeptide-transferase
   UDP-N-acetyl-alpha-D-muramoyl-L-alanyl-gamma-D-glutamyl-L-lysyl-D-alanyl-D-alanine + Undecaprenyl phosphate ⇌ UMP + undecaprenyl-diphospho-N-acetylmuramoyl-L-alanyl-gamma-D-glutamyl-L-lysyl- D-alanyl-D-alanine  (cytosol)
   Genes: USA300HOU_RS05940

7. UDP-N-acetylglucosamine--N-acetylmuramyl-(pentapeptide) pyrophosphoryl-undecaprenol N-acetylglucosamine transferase
   UDP-N-acetyl-D-glucosamine + undecaprenyl-diphospho-N-acetylmuramoyl-L-alanyl-gamma-D-glutamyl-L-lysyl- D-alanyl-D-alanine → H+ + ditrans,octacis-undecaprenyldiphospho-N-acetyl-(N-acetyl-beta-D-glucosaminyl)muramoyl-L-alanyl-gamma-D-glutamyl-L-lysyl-D-alanyl-D-alanine + UDP  (cytosol)
   Genes: USA300HOU_RS07245

8. N-acetylmuramoyl-L-alanyl-D-glutamyl-L-lysyl-D-alanyl-D-alanine-diphosphoundecaprenyl-N-acetylglucosamine:glycine transferase
   Glycine + 2 H+ + ditrans,octacis-undecaprenyldiphospho-N-acetyl-(N-acetyl-beta-D-glucosaminyl)muramoyl-L-alanyl-gamma-D-glutamyl-L-lysyl-D-alanyl-D-alanine → H2O + ditrans,octacis-undecaprenyldiphospho-N-acetyl-(N-acetylglucosaminyl)muramoyl-L-alanyl-gamma-D-isoglutaminyl-L-lysyl-(N6-glycyl)-D-alanyl-D-alanine  (cytosol)
   Genes: USA300HOU_RS06995

9. N-acetylmuramoyl-L-alanyl-D-glutamyl-L-lysyl-(glycine)-D-alanyl-D-alanine-diphosphoundecaprenyl-N-acetylglucosamine:glycine transferase
   2 Glycine + ditrans,octacis-undecaprenyldiphospho-N-acetyl-(N-acetylglucosaminyl)muramoyl-L-alanyl-gamma-D-isoglutaminyl-L-lysyl-(N6-glycyl)-D-alanyl-D-alanine → 2 H2O + ditrans,octacis-undecaprenyldiphospho-N-acetyl-(N-acetylglucosaminyl)muramoyl-L-alanyl-gamma-D-isoglutaminyl-L-lysyl-(glycyl)3-D-alanyl-D-alanine  (cytosol)
   Genes: USA300HOU_RS07000

10. N-acetylmuramoyl-L-alanyl-D-glutamyl-L-lysyl-(glycine)3-D-alanyl-D-alanine-diphosphoundecaprenyl-N-acetylglucosamine:glycine transferase
   2 Glycine + ditrans,octacis-undecaprenyldiphospho-N-acetyl-(N-acetylglucosaminyl)muramoyl-L-alanyl-gamma-D-isoglutaminyl-L-lysyl-(glycyl)3-D-alanyl-D-alanine → 2 H2O + peptidoglycan monomer: ditrans,octacis-undecaprenyldiphospho-N-acetyl-(N-acetylglucosaminyl)muramoyl-L-alanyl-gamma-D-isoglutaminyl-L-lysyl-(glycyl)5-D-alanyl-D-alanine  (cytosol)
   Genes: USA300HOU_RS12240

11. Peptidoglycan Lipid II gly(5) Flippase
   peptidoglycan monomer: ditrans,octacis-undecaprenyldiphospho-N-acetyl-(N-acetylglucosaminyl)muramoyl-L-alanyl-gamma-D-isoglutaminyl-L-lysyl-(glycyl)5-D-alanyl-D-alanine [cytosol] → peptidoglycan monomer: ditrans,octacis-undecaprenyldiphospho-N-acetyl-(N-acetylglucosaminyl)muramoyl-L-alanyl-gamma-D-isoglutaminyl-L-lysyl-(glycyl)5-D-alanyl-D-alanine [compartment w]
   Genes: USA300HOU_RS09315

12. N-acetylmuramoyl-L-alanine amidase
   H2O [cytosol] + peptidoglycan monomer: ditrans,octacis-undecaprenyldiphospho-N-acetyl-(N-acetylglucosaminyl)muramoyl-L-alanyl-gamma-D-isoglutaminyl-L-lysyl-(glycyl)5-D-alanyl-D-alanine [compartment w] → L-Ala-gamma-D-Glu-L-lys-D-Ala (Extracellular) [extracellular space] + N-Acetyl-D-glucosamine(anhydrous)N-Acetylmuramic acid [compartment w]
   Genes: USA300HOU_RS02340 or USA300HOU_RS14370 or USA300HOU_RS05240

13. Lytic transglycosylase
   N-Acetyl-D-glucosamine(anhydrous)N-Acetylmuramic acid [compartment w] + H2O [cytosol] → N-Acetyl-D-glucosamine(anhydrous)N-Acetylmuramic acid [compartment w] + 1,6-anhydrous-N-Acetylmuramate [compartment w]
   Genes: USA300HOU_RS13940 or USA300HOU_RS11320

14. 1,6-anhydro-N-acetyl-beta-muramate 6-phosphotransferase
   1,6-anhydrous-N-Acetylmuramate [compartment w] + ATP [cytosol] + H2O [cytosol] → N-acetylmuramate 6-phosphate [cytosol] + ADP [cytosol] + H+ [cytosol]
   Genes: USA300HOU_RS01015

15. N-acetylmuramate 6-phosphate hydrolase, EC 4.2.1.126
   N-acetylmuramate 6-phosphate + H2O → N-Acetyl-D-glucosamine 6-phosphate + D-Lactate  (cytosol)
   Genes: USA300HOU_RS01010

16. N-acetylglucosamine-6-phosphate deacetylase, EC 3.5.1.25
   N-Acetyl-D-glucosamine 6-phosphate + H2O ⇌ Acetate + D-Glucosamine 6-phosphate  (cytosol)
   Genes: USA300HOU_RS03790

17. phosphoglucosamine mutase, EC 5.4.2.10
   D-Glucosamine 1-phosphate ⇌ D-Glucosamine 6-phosphate  (cytosol)
   Genes: USA300HOU_RS11655

18. monofunctional peptidoglycan glycosyltransferase
   2 peptidoglycan monomer: ditrans,octacis-undecaprenyldiphospho-N-acetyl-(N-acetylglucosaminyl)muramoyl-L-alanyl-gamma-D-isoglutaminyl-L-lysyl-(glycyl)5-D-alanyl-D-alanine [compartment w] → H+ [cytosol] + peptidoglycan dimer [compartment w] + Undecaprenyl-diphosphate (cell wall) [compartment w]
   Genes: USA300HOU_RS10170 or USA300HOU_RS07420

19. Glycyl-glycine endopeptidase LytM
   peptidoglycan dimer [compartment w] → 5 Glycine [cytosol] + peptidoglycan monomer: ditrans,octacis-undecaprenyldiphospho-N-acetyl-(N-acetylglucosaminyl)muramoyl-L-alanyl-gamma-D-isoglutaminyl-L-lysyl-(glycyl)5-D-alanyl-D-alanine [compartment w]
   Genes: USA300HOU_RS01445

20. Peptidoglycan O-acetyltransferase
   Acetyl-CoA [compartment w] + peptidoglycan monomer: ditrans,octacis-undecaprenyldiphospho-N-acetyl-(N-acetylglucosaminyl)muramoyl-L-alanyl-gamma-D-isoglutaminyl-L-lysyl-(glycyl)5-D-alanyl-D-alanine [compartment w] → Coenzyme A [compartment w] + H+ [cytosol] + Acetylated peptidoglycan monomer [compartment w]
   Genes: USA300HOU_RS13930

21. peptidoglycan dimer transpeptidation (long strand)
   78 H2O [cytosol] + 26 peptidoglycan dimer [compartment w] → Acetylglucosamine--N-acetylmuramoyl-(tetrapeptide) diphospho-undecaprenol dimer with L-(gly)5-D cross-link strand length 26 [compartment w] + 94 D-Alanine [cytosol] + 26 H+ [cytosol] + 25 Undecaprenyl-diphosphate (cell wall) [compartment w]
   Genes: (USA300HOU_RS05935 and USA300HOU_RS07420 and USA300HOU_RS03475) or (USA300HOU_RS05935 and USA300HOU_RS00160 and USA300HOU_RS03475) or (USA300HOU_RS05935 and USA300HOU_RS07420 and USA300HOU_RS10170 and USA300HOU_RS03475) or (USA300HOU_RS05935 and USA300HOU_RS00160 and USA300HOU_RS10170 and USA300HOU_RS03475)

22. D-alanine--[D-alanyl carrier protein] ligase
   acyl carrier protein + D-Alanine + ATP → D-alanyl-[D-alanyl carrier protein] + AMP + Diphosphate  (cytosol)
   Genes: USA300HOU_RS04630 and USA300HOU_RS04620

23. D-alanine carrier protein:PG D-alanyltransferase
   D-alanyl-[D-alanyl carrier protein] + L-1-phosphatidyl-sn-glycerol (MRSA) → acyl carrier protein + 2-O-D-alanyl-1-O-phosphatidylglycerol  (cytosol)
   Genes: USA300HOU_RS04635

24. Teichoic acid D-alanyltransferase
   Lipoteichoic acid; 1,2-diacyl-3-O-[6-O-(sn-glycerol phospho)n-(sn-glycerol phospho)-(beta-D-glucopyranosyl-(1->6)-O-beta-D-glucopyranosyl)]-sn-glycerol [compartment w] + 2-O-D-alanyl-1-O-phosphatidylglycerol [cytosol] → Alanylated type 1 lipoteichoic acid; 1,2-diacyl-3-O-[6-O-(2-O-N-acetyl-alpha-D-glucosamine-sn-glycerol phospho)n-(2-O-D-alanyl-sn-glycerol phospho)m(sn-glycerol phospho)-(beta-D-glucopyranosyl-(1->6)-O-beta-D-glucopyranosyl)]-sn-glycerol type I LTA [compartment w] + L-1-phosphatidyl-sn-glycerol (MRSA) [cytosol]
   Genes: USA300HOU_RS04625

25. Lipoteichoic acid formation
   Alanylated type 1 lipoteichoic acid; 1,2-diacyl-3-O-[6-O-(2-O-N-acetyl-alpha-D-glucosamine-sn-glycerol phospho)n-(2-O-D-alanyl-sn-glycerol phospho)m(sn-glycerol phospho)-(beta-D-glucopyranosyl-(1->6)-O-beta-D-glucopyranosyl)]-sn-glycerol type I LTA + Lipoteichoic acid; 1,2-diacyl-3-O-[6-O-(sn-glycerol phospho)n-(sn-glycerol phospho)-(beta-D-glucopyranosyl-(1->6)-O-beta-D-glucopyranosyl)]-sn-glycerol + 1,2-diacyl-3-O-[6-O-(2-O-N-acetyl-alpha-D-glucosamine-sn-glycerol phospho)n-(sn-glycerol phospho)-(beta-D-glucopyranosyl-(1->6)-O-beta-D-glucopyranosyl)]-sn-glycerol → Lipoteichoic acid  (compartment w)

26. Cardiolipin Synthase (Saureus)
   L-1-phosphatidyl-sn-glycerol (MRSA) ⇌ cardiolipin (MRSA); bisphosphatidylglycerol + Glycerol  (cytosol)
   Genes: USA300HOU_RS06700 or USA300HOU_RS11270

27. lipoteichoic acid synthase
   1,2-diacyl-3-O-(beta-D-glucopyranosyl-(1->6)-O-beta-D-glucopyranosyl)-sn-glycerol [compartment w] + 20 L-1-phosphatidyl-sn-glycerol (MRSA) [cytosol] → Lipoteichoic acid; 1,2-diacyl-3-O-[6-O-(sn-glycerol phospho)n-(sn-glycerol phospho)-(beta-D-glucopyranosyl-(1->6)-O-beta-D-glucopyranosyl)]-sn-glycerol [compartment w] + 20 1,2-diacyl-sn-glycerol 3-phosphate (MRSA) [cytosol]
   Genes: USA300HOU_RS03880

28. Acetyl-glucosamine-LTA glycosyltransferase
   Lipoteichoic acid; 1,2-diacyl-3-O-[6-O-(sn-glycerol phospho)n-(sn-glycerol phospho)-(beta-D-glucopyranosyl-(1->6)-O-beta-D-glucopyranosyl)]-sn-glycerol [compartment w] + UDP-N-acetyl-D-glucosamine [cytosol] → 1,2-diacyl-3-O-[6-O-(2-O-N-acetyl-alpha-D-glucosamine-sn-glycerol phospho)n-(sn-glycerol phospho)-(beta-D-glucopyranosyl-(1->6)-O-beta-D-glucopyranosyl)]-sn-glycerol [compartment w] + H+ [cytosol] + UDP [cytosol]

29. diacylglycerol kinase
   ATP + 1,2-diacyl-sn-glycerol 3-phosphate (MRSA) → ADP + H+ + phosphatidic acid  (cytosol)
   Genes: USA300HOU_RS10305

30. Phosphatidate phosphatase
   H2O + phosphatidic acid → 1,2-diacyl-sn-glycerol 3-phosphate (MRSA) + Phosphate  (cytosol)

31. 1,2-diacylglycerol 3-D-glucosyltransferase
   1,2-diacyl-sn-glycerol 3-phosphate (MRSA) + 2 UDPglucose ⇌ 1,2-diacyl-3-O-(beta-D-glucopyranosyl-(1->6)-O-beta-D-glucopyranosyl)-sn-glycerol + 2 UDP  (cytosol)
   Genes: USA300HOU_RS05040

32. diglucosyl-diacylglycerol permease
   1,2-diacyl-3-O-(beta-D-glucopyranosyl-(1->6)-O-beta-D-glucopyranosyl)-sn-glycerol [cytosol] → 1,2-diacyl-3-O-(beta-D-glucopyranosyl-(1->6)-O-beta-D-glucopyranosyl)-sn-glycerol [compartment w]
   Genes: USA300HOU_RS05035

33. phosphatidate cytidylyltransferase
   CTP + H+ + phosphatidic acid → CDP-diacylglycerol + Phosphate  (cytosol)
   Genes: USA300HOU_RS06355

34. CDP-diacylglycerol--glycerol-3-phosphate 3-phosphatidyltransferase
   CDP-diacylglycerol + Glycerol 3-phosphate → CMP + H+ + 1-(3-sn-phosphatidyl)-sn-glycerol 3-phosphate (MRSA)  (cytosol)
   Genes: USA300HOU_RS06465

35. phosphatidylglycerophosphatase
   H2O + 1-(3-sn-phosphatidyl)-sn-glycerol 3-phosphate (MRSA) → L-1-phosphatidyl-sn-glycerol (MRSA) + Phosphate  (cytosol)
   Genes: USA300HOU_RS07240

36. Phosphatidylglycerol lysyltransferase
   L-Lysine + L-1-phosphatidyl-sn-glycerol (MRSA) → 2-O-D-alanyl-1-O-phosphatidylglycerolysine  (cytosol)
   Genes: USA300HOU_RS06925

37. teichoic acid D-alanyltransferase
   (Rbo-P)40-[2-(alphaGlcNac)-Rbo-P]-Gro-P-Gro-P-ManNAc-GlcNAc-PP-undecaprenol [cytosol] + 20 2-O-D-alanyl-1-O-phosphatidylglycerol [cytosol] → WTA40r_ala [compartment w] + 20 L-1-phosphatidyl-sn-glycerol (MRSA) [cytosol]
   Genes: USA300HOU_RS04635 and USA300HOU_RS04625

38. polyisoprenyl-teichoic acid--peptidoglycan teichoic acid transferase
   Acetylglucosamine--N-acetylmuramoyl-(tetrapeptide) diphospho-undecaprenol dimer with L-(gly)5-D cross-link strand length 6 [compartment w] + WTA40r_ala [compartment w] + (Rbo-P)40-[2-(alphaGlcNac)-Rbo-P]-Gro-P-Gro-P-ManNAc-GlcNAc-PP-undecaprenol [cytosol] + [2-(betaGlcNac)-Rbo-P]n-[2-(alphaGlcNac)-Rbo-P]-Gro-P-Gro-P-ManNAc-GlcNAc-PP-undecaprenol [cytosol] → Peptidoglycan bound wall teichoic acid [compartment w] + Undecaprenyl phosphate [cytosol]
   Genes: (USA300HOU_RS10150 or USA300HOU_RS03455) and (USA300HOU_RS10155 or USA300HOU_RS03450) and (USA300HOU_RS06935 or USA300HOU_RS12505 or USA300HOU_RS05255)

39. UDP-N-acetylglucosamine:undecaprenylphosphate N-acetylglucosamine -1-phosphate transferase
   UDP-N-acetyl-D-glucosamine + Undecaprenyl phosphate → UMP + Undecaprenyl diphospho N-acetyl-glucosamine  (cytosol)
   Genes: USA300HOU_RS04040

40. UDP-N-acetyl-D-mannosamine N-acetyl-beta-D-
   UDP-N-acetyl-D-mannosamine + Undecaprenyl diphospho N-acetyl-glucosamine ⇌ N-Acetyl-beta-D-mannosaminyl-1 4-N-acetyl-D- glucosaminyldiphosphoundecaprenol + UDP  (cytosol)
   Genes: USA300HOU_RS03445

41. teichoic acid glycerol-phosphate transferase
   CDPglycerol + N-Acetyl-beta-D-mannosaminyl-1 4-N-acetyl-D- glucosaminyldiphosphoundecaprenol → CMP + H+ + Gro-P-ManNAc-GlcNAc-PP-undecaprenol  (cytosol)
   Genes: USA300HOU_RS03460

42. teichoic acid glycerol-phosphate transferase 2
   CDPglycerol + Gro-P-ManNAc-GlcNAc-PP-undecaprenol → CMP + H+ + Gro-P-Gro-P-ManNAc-GlcNAc-PP-undecaprenol  (cytosol)
   Genes: USA300HOU_RS01320

43. teichoic acid ribitol-phosphate primase/polymerase
   40 CDP-ribitol + Gro-P-Gro-P-ManNAc-GlcNAc-PP-undecaprenol → (Rbo-P)40-[2-(alphaGlcNac)-Rbo-P]-Gro-P-Gro-P-ManNAc-GlcNAc-PP-undecaprenol + 40 CMP + 40 H+  (cytosol)
   Genes: USA300HOU_RS01335

44. poly(ribitol phosphate) teichoic acid alpha-O-GlcNAc transferase
   (Rbo-P)40-[2-(alphaGlcNac)-Rbo-P]-Gro-P-Gro-P-ManNAc-GlcNAc-PP-undecaprenol + 20 UDP-N-acetyl-D-glucosamine → [2-(betaGlcNac)-Rbo-P]n-[2-(alphaGlcNac)-Rbo-P]-Gro-P-Gro-P-ManNAc-GlcNAc-PP-undecaprenol + H+ + 20 UDP  (cytosol)
   Genes: (USA300HOU_RS05150 or USA300HOU_RS02960 or USA300HOU_RS02965) and USA300HOU_RS01340

45. teichoic acid ABC transporter
   [2-(betaGlcNac)-Rbo-P]n-[2-(alphaGlcNac)-Rbo-P]-Gro-P-Gro-P-ManNAc-GlcNAc-PP-undecaprenol [cytosol] → [2-(betaGlcNac)-Rbo-P]n-[2-(alphaGlcNac)-Rbo-P]-Gro-P-Gro-P-ManNAc-GlcNAc-PP-undecaprenol [compartment w]
   Genes: USA300HOU_RS03455 and USA300HOU_RS03450

46. WTAPGT3
   0.42 Acetylglucosamine--N-acetylmuramoyl-(tetrapeptide) diphospho-undecaprenol dimer with L-(gly)5-D cross-link strand length 6 + 0.33 [2-(betaGlcNac)-Rbo-P]n-[2-(alphaGlcNac)-Rbo-P]-Gro-P-Gro-P-ManNAc-GlcNAc-PP-undecaprenol → Peptidoglycan bound wall teichoic acid (N-acetyl-glucosamine charged)  (compartment w)
   Genes: USA300HOU_RS06935 and USA300HOU_RS03450 and USA300HOU_RS03455

47. WTAPGT2
   0.42 Acetylglucosamine--N-acetylmuramoyl-(tetrapeptide) diphospho-undecaprenol dimer with L-(gly)5-D cross-link strand length 6 [compartment w] + 0.33 (Rbo-P)40-[2-(alphaGlcNac)-Rbo-P]-Gro-P-Gro-P-ManNAc-GlcNAc-PP-undecaprenol [cytosol] → Peptidoglycan bound wall teichoic acid [compartment w]
   Genes: USA300HOU_RS06935 and USA300HOU_RS03450 and USA300HOU_RS03455

48. WTAPGT1
   0.42 Acetylglucosamine--N-acetylmuramoyl-(tetrapeptide) diphospho-undecaprenol dimer with L-(gly)5-D cross-link strand length 6 + 0.33 WTA40r_ala → Peptidoglycan bound wall teichoic acid (alanine charged)  (compartment w)
   Genes: USA300HOU_RS06935 and USA300HOU_RS03450 and USA300HOU_RS03455

49. D-alanine-D-alanine ligase (reversible), EC 6.3.2.4
   2 D-Alanine + ATP → ADP + D-Alanyl-D-alanine + H+ + Phosphate  (cytosol)
   Genes: USA300HOU_RS11245

50. Undecaprenyl-diphosphatase (cell wall)
   H2O [cytosol] + Undecaprenyl-diphosphate (cell wall) [compartment w] → H+ [cytosol] + Phosphate [cytosol] + Undecaprenyl phosphate (cell wall) [compartment w]
   Genes: USA300HOU_RS03695

51. Undecaprenyl phosphate transport (cell wall to periplasm)
   Undecaprenyl phosphate (cell wall) [compartment w] → Undecaprenyl phosphate [cytosol]

52. peptidoglycan dimer transpeptidation (long strand) in the presence of a beta-lactamase
   78 H2O [cytosol] + 26 peptidoglycan dimer [compartment w] → Acetylglucosamine--N-acetylmuramoyl-(tetrapeptide) diphospho-undecaprenol dimer with L-(gly)5-D cross-link strand length 26 [compartment w] + 94 D-Alanine [cytosol] + 26 H+ [cytosol] + 25 Undecaprenyl-diphosphate (cell wall) [compartment w]
   Genes: (USA300HOU_RS05935 and USA300HOU_RS07420 and USA300HOU_RS00160 and USA300HOU_RS03475) or (USA300HOU_RS05935 and USA300HOU_RS07420 and USA300HOU_RS00160 and USA300HOU_RS10170 and USA300HOU_RS03475)

53. peptidoglycan dimer transpeptidation (short strand)
   9 H2O [cytosol] + 6 peptidoglycan dimer [compartment w] → Acetylglucosamine--N-acetylmuramoyl-(tetrapeptide) diphospho-undecaprenol dimer with L-(gly)5-D cross-link strand length 6 [compartment w] + 12 D-Alanine [cytosol] + 6 H+ [cytosol] + 5 Undecaprenyl-diphosphate (cell wall) [compartment w]
   Genes: (USA300HOU_RS05935 and USA300HOU_RS07420) or (USA300HOU_RS05935 and USA300HOU_RS00160) or (USA300HOU_RS05935 and USA300HOU_RS07420 and USA300HOU_RS10170) or (USA300HOU_RS05935 and USA300HOU_RS00160 and USA300HOU_RS10170)

54. peptidoglycan dimer transpeptidation (short strand) in the presence of a beta-lactamase
   9 H2O [cytosol] + 6 peptidoglycan dimer [compartment w] → Acetylglucosamine--N-acetylmuramoyl-(tetrapeptide) diphospho-undecaprenol dimer with L-(gly)5-D cross-link strand length 6 [compartment w] + 12 D-Alanine [cytosol] + 6 H+ [cytosol] + 5 Undecaprenyl-diphosphate (cell wall) [compartment w]
   Genes: (USA300HOU_RS05935 and USA300HOU_RS07420 and USA300HOU_RS00160) or (USA300HOU_RS05935 and USA300HOU_RS07420 and USA300HOU_RS00160 and USA300HOU_RS10170)

55. glucosamine-1-phosphate N-acetyltransferase, EC 2.3.1.157, 2.3.1.4
   Acetyl-CoA + D-Glucosamine 1-phosphate → N-Acetyl-D-glucosamine 1-phosphate + Coenzyme A + H+  (cytosol)
   Genes: USA300HOU_RS02555

56. UDP-N-acetylglucosamine diphosphorylase, EC 2.7.7.23
   N-Acetyl-D-glucosamine 1-phosphate + UTP → Diphosphate + UDP-N-acetyl-D-glucosamine  (cytosol)
   Genes: USA300HOU_RS02555 or USA300HOU_RS11755

57. Poly-?-1,6-N-acetyl-D-glucosamine synthase
   Poly-?-1,6-N-acetyl-D-glucosamine + UDP ⇌ UDP-N-acetyl-D-glucosamine  (cytosol)
   Genes: USA300HOU_RS14480 and USA300HOU_RS14490 and USA300HOU_RS14485 and USA300HOU_RS14495

58. UDP-N-acetylglucosamine 2-epimerase, EC 5.1.3.14
   UDP-N-acetyl-D-glucosamine ⇌ UDP-N-acetyl-D-mannosamine  (cytosol)
   Genes: USA300HOU_RS11400 or USA300HOU_RS00875

59. UDP-N-acetyl-D-mannosamine NAD 1-oxidoreductase
   H2O + 2 Nicotinamide adenine dinucleotide + UDP-N-acetyl-D-mannosamine ⇌ 3 H+ + 2 Nicotinamide adenine dinucleotide - reduced + UDP-N-acetyl-D-mannosaminouronate  (cytosol)
   Genes: USA300HOU_RS00870

60. UDP-N-acetylglucosamine 4-epimerase, EC 5.1.3.2, 5.1.3.7
   UDP-N-acetyl-D-glucosamine ⇌ UDP-N-acetyl-D-galactosamine  (cytosol)
   Genes: USA300HOU_RS00675 or USA300HOU_RS00865

61. UDP N acetylglucosamine diphosphorylase, EC 2.7.7.23
   N-Acetyl-D-glucosamine 1-phosphate + H+ + UTP ⇌ Diphosphate + UDP-N-acetyl-D-galactosamine  (cytosol)
   Genes: USA300HOU_RS02555

62. UDP-N-acetylglucosamine 1-carboxyvinyltransferase, EC 2.5.1.7
   Phosphoenolpyruvate + UDP-N-acetyl-D-glucosamine → H+ + Phosphate + UDP-N-acetyl-3-O-(1-carboxyvinyl)-D-glucosamine  (cytosol)
   Genes: USA300HOU_RS11340 or USA300HOU_RS11465

63. UDP-N-acetylenolpyruvoylglucosamine reductase, EC 1.3.1.98
   H+ + Nicotinamide adenine dinucleotide phosphate - reduced + UDP-N-acetyl-3-O-(1-carboxyvinyl)-D-glucosamine → Nicotinamide adenine dinucleotide phosphate + UDP-N-acetylmuramate  (cytosol)
   Genes: USA300HOU_RS03995

64. UDP-N-acetylglucosamine-N-acetylmuramyl-(pentapeptide)pyrophosphoryl-undecaprenol N-acetylglucosamine transferase, EC 2.4.1.227
   Undecaprenyl-diphospho-N-acetylmuramoyl-L-alanyl-gamma-D-glutamyl-L-lysyl-D-alanyl-D-alanine + UDP-N-acetyl-D-glucosamine ⇌ Undecaprenyl-diphospho-N-acetylmuramoyl-(N-acetylglucosamine)-L-alanyl-gamma-D-glutamyl-L-lysyl-D-alanyl-D-alanine + UDP  (cytosol)
   Genes: USA300HOU_RS07245

65. glycerol-3-phosphate cytidylyltransferase, EC 2.7.7.39
   CTP + Glycerol 3-phosphate → CDPglycerol + Diphosphate  (cytosol)
   Genes: USA300HOU_RS03470

66. glutamate racemase, EC 5.1.1.3
   L-Glutamate ⇌ D-Glutamate  (cytosol)
   Genes: USA300HOU_RS05755

67. D-glycero-D-manno-heptose 7-phosphate kinase
   ATP + D-Glycero-D-manno-heptose 7-phosphate → ADP + D-Glycero-D-manno-heptose 1,7-bisphosphate + H+  (cytosol)
   Genes: USA300HOU_RS03470

68. D-glycero-D-manno-heptose 1,7-bisphosphate phosphatase
   D-Glycero-D-manno-heptose 1,7-bisphosphate + H2O → D-Glycero-D-manno-heptose 1-phosphate + Phosphate  (cytosol)
   Genes: USA300HOU_RS02915

69. D-glycero-D-manno-hepose 1-phosphate adenyltransferase, EC 2.7.7.70
   ATP + D-Glycero-D-manno-heptose 1-phosphate + H+ → ADP-D-glycero-D-manno-heptose + Diphosphate  (cytosol)
   Genes: USA300HOU_RS03470

70. ADP-D-glycero-D-manno-heptose epimerase, EC 5.1.3.20
   ADP-D-glycero-D-manno-heptose → ADP-L-glycero-D-manno-heptose  (cytosol)
   Genes: USA300HOU_RS00675

71. myo-inositol 1-phosphatase, EC 3.1.3.25
   H2O + 1D-myo-Inositol 1-phosphate → H+ + myo-Inositol + Phosphate  (cytosol)
   Genes: USA300HOU_RS05525

72. ribitol-5-phosphate 1-dehydrogenase
   H+ + Nicotinamide adenine dinucleotide phosphate - reduced + D-Ribulose 5-phosphate → Nicotinamide adenine dinucleotide phosphate + D-ribitol 5-phosphate  (cytosol)
   Genes: USA300HOU_RS01330

73. ribitol-5-phosphate cytidylyltransferase
   CTP + H+ + D-ribitol 5-phosphate → CDP-ribitol + Diphosphate  (cytosol)
   Genes: USA300HOU_RS01325

74. Undecaprenyl diphosphate synthase, EC 2.5.1, 2.5.1.31, 2.5.1.
   Farnesyl diphosphate + 8 Isopentenyl diphosphate → 8 Diphosphate + Undecaprenyl diphosphate  (cytosol)
   Genes: USA300HOU_RS06350

75. undecaprenyl-diphosphatase
   H2O + Undecaprenyl diphosphate → H+ + Phosphate + Undecaprenyl phosphate  (cytosol)
   Genes: USA300HOU_RS03695

76. undecaprenol kinase (reversible)
   ATP + Undecaprenol → ADP + H+ + Undecaprenyl phosphate  (cytosol)
   Genes: USA300HOU_RS08370

77. acACP formation (average)
   0.422906 12methedecACP_c + 0.00667746 12-methyl-tridecanoyl-ACP + 0.0898422 13-methyl-tetra-decanoyl-ACP + 0.185451 14-methyl-hexa-decanoyl-ACP + 0.017503 14-methyl-pentadecanoyl-ACP + 0.0797248 15-methyl-hexa-decanoyl-ACP + 0.057669 16-methyl-hexa-decanoyl-ACP + 0.0107244 16-methyl-pentadecanoyl-ACP + 0.0362202 17-methyl-hexa-decanoyl-ACP + 0.0129502 hexadecanoyl-acp + 0.00202347 Myristoyl-ACP (n-C14:0ACP) + 0.0447187 Octodecanoyl-ACP + 0.0335896 veganoyl-ACP → average acyl ACP molecule  (cytosol)

78. 1-acylglycerol-3-phosphate O-acyltransferase
   1-Acyl-sn-glycerol_3-phosphate + average acyl ACP molecule → 0.114 acyl carrier protein + phosphatidic acid  (cytosol)
   Genes: USA300HOU_RS09165

79. Phosphate acyltransferase
   average acyl ACP molecule + 0.114 Phosphate → 0.114 acyl carrier protein + average acetyl-PO4- molecule  (cytosol)
   Genes: USA300HOU_RS06175

80. glycerol-3-phosphate acyltransferase
   average acetyl-PO4- molecule + Glycerol 3-phosphate → 1-Acyl-sn-glycerol_3-phosphate + Phosphate  (cytosol)
   Genes: USA300HOU_RS06885

81. UTP-glucose-1-phosphate uridylyltransferase (irreversible), EC 2.7.7.64, 2.7.7.9
   D-Glucose 1-phosphate + H+ + UTP → Diphosphate + UDPglucose  (cytosol)
   Genes: USA300HOU_RS13545

82. UDPglucose 4-epimerase, EC 5.1.3.2
   UDPglucose ⇌ UDPgalactose  (cytosol)
   Genes: USA300HOU_RS00675 or USA300HOU_RS00865

83. UDPglucose--hexose-1-phosphate uridylyltransferase, EC 2.7.7.12
   alpha-D-Galactose 1-phosphate + UDPglucose ⇌ D-Glucose 1-phosphate + UDPgalactose  (cytosol)

84. phosphoglucomutase, EC 5.4.2.2, 5.4.2.5, 5.4.2.8
   D-Glucose 1-phosphate ⇌ D-Glucose 6-phosphate  (cytosol)
   Genes: USA300HOU_RS11655

Boundary reactions, extracellular space, leaves the system: D-Galactose.

Genes: USA300HOU_RS04040, USA300HOU_RS01010, USA300HOU_RS02340, USA300HOU_RS14370, USA300HOU_RS05240, USA300HOU_RS04630, USA300HOU_RS04620, USA300HOU_RS03790, USA300HOU_RS00675, USA300HOU_RS13940, USA300HOU_RS11320, USA300HOU_RS09165, USA300HOU_RS11245, USA300HOU_RS08685, USA300HOU_RS12485, USA300HOU_RS01015, USA300HOU_RS06700, USA300HOU_RS11270, USA300HOU_RS10305, USA300HOU_RS05035, USA300HOU_RS02555, USA300HOU_RS06885, USA300HOU_RS03470, USA300HOU_RS13545, USA300HOU_RS01445, USA300HOU_RS05755, USA300HOU_RS02915, USA300HOU_RS06995, USA300HOU_RS07000, USA300HOU_RS12240, USA300HOU_RS03880, USA300HOU_RS05525, USA300HOU_RS05940, USA300HOU_RS06175, USA300HOU_RS06355, USA300HOU_RS05935, USA300HOU_RS07420, USA300HOU_RS03475, USA300HOU_RS00160, USA300HOU_RS10170, USA300HOU_RS13930, USA300HOU_RS09315, USA300HOU_RS11655, USA300HOU_RS06925, USA300HOU_RS07240, USA300HOU_RS06465, USA300HOU_RS14480, USA300HOU_RS14490, USA300HOU_RS14485, USA300HOU_RS14495, USA300HOU_RS01330, USA300HOU_RS01325, USA300HOU_RS04635, USA300HOU_RS04625, USA300HOU_RS07245, USA300HOU_RS11240, USA300HOU_RS10270, USA300HOU_RS11400, USA300HOU_RS00875, USA300HOU_RS00865, USA300HOU_RS11340, USA300HOU_RS11465, USA300HOU_RS11755, USA300HOU_RS05045, USA300HOU_RS05945, USA300HOU_RS09245, USA300HOU_RS03995, USA300HOU_RS03695, USA300HOU_RS06350, USA300HOU_RS08370, USA300HOU_RS00870, USA300HOU_RS05040, USA300HOU_RS03445, USA300HOU_RS05150, USA300HOU_RS02960, USA300HOU_RS02965, USA300HOU_RS01340, USA300HOU_RS03460, USA300HOU_RS01320, USA300HOU_RS10150, USA300HOU_RS03455, USA300HOU_RS10155, USA300HOU_RS03450, USA300HOU_RS06935, USA300HOU_RS12505, USA300HOU_RS05255, USA300HOU_RS01335